Alternate Carbon Metabolism in an organism or community that the file does not name
Subsystem of NT5006 (franciscozorrilla/melanie_screen_GEMs), a genome-scale metabolic model of an organism or community that the file does not name. It holds 104 reactions and 70 genes.
The model file names no subsystems; reactions are grouped by the subsystem or pathway that their identifiers have in BiGG, VMH, KEGG or MetaCyc, so a group may be only a fragment of its pathway.

1. S-Propane-1,2-diol facilitated transport (12PPDt)
   (S)-Propane-1,2-diol [extracellular space] ⇌ (S)-Propane-1,2-diol [cytosol]

2. Lacaldehyde reductase (S-propane-1,2-diol forming) (LCARS), EC 1.1.1.77
   H+ + L-Lactaldehyde + NADH ⇌ (S)-Propane-1,2-diol + NAD+  (cytosol)
   Genes: NZ_CP068170_1_1574

3. Propanediol dehydratase (PPDD), EC 4.2.1.28
   (S)-Propane-1,2-diol → H2O + Propanal  (cytosol)

4. 2hh24dd hydratase (2HH24DDH1)
   H2O + 2-Hydroxyhepta-2-4-dienedioate → 2,4-Dihydroxyhept-2-enedioate  (cytosol)

5. 2,4-dihydroxyhept-2-ene-1,7-dioic acid aldolase (DHEDAA), EC 4.1.2.52
   2,4-Dihydroxyhept-2-enedioate → Pyruvate + Succinic semialdehyde  (cytosol)

6. Methylisocitrate lyase (MCITL2), EC 4.1.3.30
   Methylisocitrate ⇌ Pyruvate + Succinate  (cytosol)

7. Arabinose-5-phosphate isomerase (A5PISO), EC 5.3.1.13
   D-Ribulose 5-phosphate ⇌ D-Arabinose 5-phosphate  (cytosol)

8. Alpha-amylase (periplasm) (AAMYLpp)
   1,4-alpha-D-glucan → Maltohexaose  (periplasm)

9. Arbutin 6-phosphate glucohydrolase (AB6PGH), EC 3.2.1.86
   Arbutin 6-phosphate + H2O → D-Glucose 6-phosphate + Hydroquinone  (cytosol)
   Genes: NZ_CP068170_1_522 or NZ_CP068170_1_783

10. Phosphoglucomutase (PGMT), EC 5.4.2.5
   D-Glucose 1-phosphate ⇌ D-Glucose 6-phosphate  (cytosol)
   Genes: NZ_CP068170_1_1242 or NZ_CP068170_1_1771 or NZ_CP068170_1_231 or NZ_CP068170_1_3080 or NZ_CP068170_1_825

11. Alpha,alpha-trehalose-phosphate synthase (UDP-forming) (TRE6PS), EC 2.4.1.15
   D-Glucose 6-phosphate + UDPglucose → H+ + Alpha,alpha'-Trehalose 6-phosphate + UDP  (cytosol)

12. Trehalose-6-phosphate hydrolase (TRE6PH), EC 3.2.1.93
   H2O + Alpha,alpha'-Trehalose 6-phosphate → D-Glucose 6-phosphate + D-Glucose  (cytosol)
   Genes: NZ_CP068170_1_2010 or NZ_CP068170_1_211 or NZ_CP068170_1_2869

13. Trehalose-phosphatase (TRE6PP), EC 3.1.3.12
   H2O + Alpha,alpha'-Trehalose 6-phosphate → Phosphate + Trehalose  (cytosol)

14. Maltose trehalose isomerase (MTI), EC 5.4.99.16
   Trehalose ⇌ Maltose  (cytosol)

15. Amylomaltase (maltotriose) (AMALT1), EC 2.4.1.25
   Maltose + Maltotriose → D-Glucose + Maltotetraose  (cytosol)
   Genes: NZ_CP068170_1_987

16. Amylomaltase (maltotetraose) (AMALT2), EC 2.4.1.25
   Maltose + Maltotetraose → D-Glucose + Maltopentaose  (cytosol)
   Genes: NZ_CP068170_1_987

17. Amylomaltase (maltopentaose) (AMALT3), EC 2.4.1.25
   Maltose + Maltopentaose → D-Glucose + Maltohexaose  (cytosol)
   Genes: NZ_CP068170_1_987

18. Amylomaltase (maltohexaose) (AMALT4), EC 2.4.1.25
   Maltose + Maltohexaose → D-Glucose + Maltoheptaose  (cytosol)
   Genes: NZ_CP068170_1_987

19. Maltodextrin glucosidase (maltoheptaose) (MLTG5), EC 3.2.1.20
   H2O + Maltoheptaose → D-Glucose + Maltohexaose  (cytosol)
   Genes: NZ_CP068170_1_2869

20. Maltodextrin glucosidase (maltohexaose) (MLTG4), EC 3.2.1.20
   H2O + Maltohexaose → D-Glucose + Maltopentaose  (cytosol)
   Genes: NZ_CP068170_1_2869

21. Maltodextrin glucosidase (maltopentaose) (MLTG3), EC 3.2.1.74
   H2O + Maltopentaose → D-Glucose + Maltotetraose  (cytosol)
   Genes: NZ_CP068170_1_2869

22. Maltodextrin glucosidase (maltotetraose) (MLTG2)
   H2O + Maltotetraose → D-Glucose + Maltotriose  (cytosol)
   Genes: NZ_CP068170_1_2869

23. Maltodextrin glucosidase (maltotriose) (MLTG1), EC 3.2.1.20
   H2O + Maltotriose → D-Glucose + Maltose  (cytosol)
   Genes: NZ_CP068170_1_2869

24. Maltodextrin phosphorylase (maltopentaose) (MLTP1), EC 2.4.1.1
   Maltopentaose + Phosphate ⇌ D-Glucose 1-phosphate + Maltotetraose  (cytosol)

25. UDPglucose--hexose-1-phosphate uridylyltransferase (UGLT), EC 2.7.7.12
   Alpha-D-Galactose 1-phosphate + UDPglucose ⇌ D-Glucose 1-phosphate + UDPgalactose  (cytosol)

26. UDPglucose 4-epimerase (UDPG4E), EC 5.1.3.2
   UDPglucose ⇌ UDPgalactose  (cytosol)
   Genes: NZ_CP068170_1_13 or NZ_CP068170_1_1608 or NZ_CP068170_1_1815 or NZ_CP068170_1_459 or NZ_CP068170_1_461

27. Maltooligosyltrehalose synthase (maltopentaose) (MOTS2)
   Maltopentaose → Maltotriosyltrehalose  (cytosol)

28. Maltooligosyltrehalose trehalohydrolase (maltotriosyltrehalose) (MOTH2)
   H2O + Maltotriosyltrehalose → Maltotriose + Trehalose  (cytosol)

29. Alpha,alpha-trehalase (TREH), EC 3.2.1.28
   H2O + Trehalose → 2 D-Glucose  (cytosol)
   Genes: NZ_CP068170_1_679

30. Maltooligosyltrehalose synthase (maltohexaose) (MOTS3)
   Maltohexaose → Maltotetraosyltrehalose  (cytosol)

31. Maltooligosyltrehalose trehalohydrolase (maltotetraosyltrehalose) (MOTH3)
   H2O + Maltotetraosyltrehalose → Maltotetraose + Trehalose  (cytosol)

32. N-acetylmuramate 6-phosphate hydrolase (ACM6PH), EC 4.2.1.126
   N-acetylmuramate 6-phosphate + H2O → N-Acetyl-D-glucosamine 6-phosphate + D-Lactate  (cytosol)

33. N-acetylglucosamine-6-phosphate deacetylase (AGDC), EC 3.5.1.25
   N-Acetyl-D-glucosamine 6-phosphate + H2O → Acetate + D-Glucosamine 6-phosphate  (cytosol)
   Genes: NZ_CP068170_1_1099

34. Glucosamine-6-phosphate deaminase (G6PDA), EC 3.5.99.6
   D-Glucosamine 6-phosphate + H2O → D-Fructose 6-phosphate + Ammonium  (cytosol)
   Genes: NZ_CP068170_1_1552

35. D-fructose 6-phosphate phosphatase (F6PP)
   D-Fructose 6-phosphate + H2O → D-Fructose + Phosphate  (cytosol)
   Genes: NZ_CP068170_1_848

36. Hexokinase (D-fructose:ATP) (HEX7), EC 2.7.1.4
   ATP + D-Fructose → ADP + D-Fructose 6-phosphate + H+  (cytosol)
   Genes: NZ_CP068170_1_1873

37. Mannitol-1-phosphate 5-dehydrogenase (M1PD), EC 1.1.1.17
   D-Mannitol 1-phosphate + NAD+ ⇌ D-Fructose 6-phosphate + H+ + NADH  (cytosol)

38. Mannose-6-phosphate isomerase (MAN6PI), EC 5.3.1.8
   D-Mannose 6-phosphate ⇌ D-Fructose 6-phosphate  (cytosol)
   Genes: NZ_CP068170_1_1723 or NZ_CP068170_1_553

39. N-acetylmannosamine 6-phosphate epimerase (AMANAPEr), EC 5.1.3.9
   N-Acetyl-D-mannosamine 6-phosphate ⇌ N-Acetyl-D-glucosamine 6-phosphate  (cytosol)
   Genes: NZ_CP068170_1_2629 or NZ_CP068170_1_52

40. Alcohol dehydrogenase (glycerol) (ALCD19), EC 1.1.1.72
   D-Glyceraldehyde + H+ + NADH ⇌ Glycerol + NAD+  (cytosol)

41. Glycerol kinase (GLYK), EC 2.7.1.30
   ATP + Glycerol → ADP + Glycerol 3-phosphate + H+  (cytosol)
   Genes: NZ_CP068170_1_239

42. Glycerol-3-phosphate dehydrogenase (NADP) (G3PD2), EC 1.1.1.94
   Glycerol 3-phosphate + NADP+ ⇌ Dihydroxyacetone phosphate + H+ + NADPH  (cytosol)
   Genes: NZ_CP068170_1_1655

43. Rhamnulose-1-phosphate aldolase (RMPA), EC 4.1.2.19
   L-Rhamnulose 1-phosphate ⇌ Dihydroxyacetone phosphate + L-Lactaldehyde  (cytosol)
   Genes: NZ_CP068170_1_1982

44. Tagatose-bisphosphate aldolase (TGBPA), EC 4.1.2.40
   D-Tagatose 1,6-biphosphate ⇌ Dihydroxyacetone phosphate + Glyceraldehyde 3-phosphate  (cytosol)
   Genes: NZ_CP068170_1_2153

45. Lactaldehyde dehydrogenase (LCADi), EC 1.2.1.22
   H2O + L-Lactaldehyde + NAD+ → 2 H+ + L-Lactate + NADH  (cytosol)

46. Glycerol-3-phosphatase (G3PT), EC 3.1.3.21
   Glycerol 3-phosphate + H2O → Glycerol + Phosphate  (cytosol)
   Genes: NZ_CP068170_1_848

47. Alcohol dehydrogenase (butanol) (ALCD4), EC 1.1.1, 1.1.1.-
   NAD+ + Butanol ⇌ Butanal + H+ + NADH  (cytosol)

48. Aldehyde dehydrogenase (butanal, NAD) (ALDD4)
   Butanal + H2O + NAD+ → Butyrate (n-C4:0) + 2 H+ + NADH  (cytosol)

49. Butyraldehyde:ferredoxin oxidoreductase (BUTAFDOR)
   Butanal + H2O + Ferredoxin (oxidized form 4:2) ⇌ Butyrate (n-C4:0) + 3 H+ + Ferredoxin (reduced form 4:2)  (cytosol)

50. Acetyl-CoA:butyrate-CoA transferase (BUTCT), EC 2.8.3.8
   Acetyl-CoA + Butyrate (n-C4:0) → Acetate + Butanoyl-CoA  (cytosol)

51. Fatty acid oxidation (Butanoyl-CoA ) (FAO4)
   Butanoyl-CoA + FAD + H2O + NAD+ → Acetoacetyl-CoA + FADH2 + H+ + NADH  (cytosol)

52. Pyruvate synthase (POR3b)
   2-Oxobutanoate + CoA + Ferredoxin (oxidized form 4:2) ⇌ CO2 + H+ + Propanoyl-CoA + Ferredoxin (reduced form 4:2)  (cytosol)

53. 4-methyl-2-oxopentaoate dehydrogenase (ferredoxin) (VOR1b)
   4-Methyl-2-oxopentanoate + CoA + Ferredoxin (oxidized form 4:2) ⇌ CO2 + H+ + Isovaleryl-CoA + Ferredoxin (reduced form 4:2)  (cytosol)

54. 3-methyl-2-oxobutanoate dehydrogenase (ferredoxin) (VOR2b)
   3-Methyl-2-oxobutanoate + CoA + Ferredoxin (oxidized form 4:2) ⇌ CO2 + H+ + Isobutyryl-CoA + Ferredoxin (reduced form 4:2)  (cytosol)

55. 3-methyl-2-oxopentanoate dehydrogenase (ferredoxin) (VOR3b)
   (S)-3-Methyl-2-oxopentanoate + CoA + Ferredoxin (oxidized form 4:2) ⇌ CO2 + H+ + 2-Methylbutanoyl-CoA + Ferredoxin (reduced form 4:2)  (cytosol)

56. 2-methylcitrate synthase (MCITS), EC 2.3.3.5
   H2O + Oxaloacetate + Propanoyl-CoA → 2-Methylcitrate + CoA + H+  (cytosol)

57. Phosphate acetyltransferase (PTA2), EC 2.3.1.8
   Phosphate + Propanoyl-CoA → CoA + Propanoyl phosphate  (cytosol)

58. Propionate kinase (PPAKr), EC 2.7.2.15
   ADP + Propanoyl phosphate ⇌ ATP + Propionate (n-C3:0)  (cytosol)
   Genes: NZ_CP068170_1_1393

59. Acetate-CoA ligase (ADP-forming) (ACCOAL), EC 6.2.1.13
   ATP + CoA + Propionate (n-C3:0) → ADP + Phosphate + Propanoyl-CoA  (cytosol)

60. Allantoate amidohydrolase (ALLTAMH), EC 3.5.3.9
   Allantoate + 2 H+ + 2 H2O → CO2 + 2 Ammonium + (-)-Ureidoglycolate  (cytosol)

61. N-acetyl-D-mannosamine kinase (AMANK), EC 2.7.1.60
   N-Acetyl-D-mannosamine + ATP → N-Acetyl-D-mannosamine 6-phosphate + ADP + H+  (cytosol)
   Genes: NZ_CP068170_1_2516

62. L-fucose isomerase (ARABDI), EC 5.3.1.3
   D Arabinose ⇌ D-Ribulose  (cytosol)
   Genes: NZ_CP068170_1_1560

63. Arginine deiminase (ARGDr), EC 3.5.3.6
   L-Arginine + H2O → L-Citrulline + Ammonium  (cytosol)

64. 6-phospho-beta-glucosidase (BGLA1)
   H2O + 6pgg c → D-Glucose 6-phosphate + D-Glucose  (cytosol)
   Genes: NZ_CP068170_1_522 or NZ_CP068170_1_783

65. 3,5-cyclic-nucleotide phosphodiesterase (CDGUNPD)
   H2O + Cyclic diguanosine monophosphate → H+ + 5-Phosphoguanylyl(3->5)guanosine  (cytosol)
   Genes: NZ_CP068170_1_1192 or NZ_CP068170_1_178 or NZ_CP068170_1_2003 or NZ_CP068170_1_2215 or NZ_CP068170_1_2504 or NZ_CP068170_1_263 or NZ_CP068170_1_2783

66. Cytidine hydrolase (CYTDH), EC 3.2.2.8
   Cytidine + H2O → Cytosine + D-Ribose  (cytosol)

67. Ribokinase (RBK), EC 2.7.1.15
   ATP + D-Ribose → ADP + H+ + Alpha-D-Ribose 5-phosphate  (cytosol)
   Genes: NZ_CP068170_1_1355

68. Phosphopentomutase (PPM), EC 5.4.2, 5.4.2.2, 5.4.2.7
   Alpha-D-Ribose 1-phosphate ⇌ Alpha-D-Ribose 5-phosphate  (cytosol)
   Genes: NZ_CP068170_1_1055

69. Ribose 5-phosphate phosphatase (R5PP)
   H2O + Alpha-D-Ribose 5-phosphate → Phosphate + D-Ribose  (cytosol)
   Genes: NZ_CP068170_1_848

70. Deoxyribokinase (DRBK), EC 2.7.1.15
   ATP + Deoxyribose → 2-Deoxy-D-ribose 5-phosphate + ADP + H+  (cytosol)
   Genes: NZ_CP068170_1_1355

71. Deoxyribose-phosphate aldolase (DRPA), EC 4.1.2.4
   2-Deoxy-D-ribose 5-phosphate → Acetaldehyde + Glyceraldehyde 3-phosphate  (cytosol)
   Genes: NZ_CP068170_1_1877

72. Phosphopentomutase 2 (deoxyribose) (PPM2), EC 5.4.2.7
   2-Deoxy-D-ribose 1-phosphate ⇌ 2-Deoxy-D-ribose 5-phosphate  (cytosol)
   Genes: NZ_CP068170_1_1055

73. Beta-fructofuranosidase (FFSD), EC 3.2.1.26
   H2O + Sucrose 6-phosphate → D-Fructose + D-Glucose 6-phosphate  (cytosol)
   Genes: NZ_CP068170_1_1867 or NZ_CP068170_1_250

74. Fructose-1-phosphate kinase (FRUK), EC 2.7.1.56
   ATP + D-Fructose 1-phosphate → ADP + D-Fructose 1,6-bisphosphate + H+  (cytosol)
   Genes: NZ_CP068170_1_1979

75. A-galactosidase (melibiose) (GALS3), EC 3.2.1.22
   H2O + Melibiose → D-Galactose + D-Glucose  (cytosol)
   Genes: NZ_CP068170_1_1591

76. Galactokinase (GALKr), EC 2.7.1.6
   ATP + D-Galactose ⇌ ADP + Alpha-D-Galactose 1-phosphate + H+  (cytosol)
   Genes: NZ_CP068170_1_1605

77. Glucuronate isomerase (D-glucuronate) (GUI1), EC 5.3.1.12
   D-Glucuronate ⇌ D-Fructuronate  (cytosol)

78. Mannonate oxidoreductase (MANAO), EC 1.1.1.57
   D-Mannonate + NAD+ ⇌ D-Fructuronate + H+ + NADH  (cytosol)

79. Ketoinositol reductase (INOSR)
   Myo-Inositol + NADP+ ⇌ H+ + NADPH + 2-Inosose  (cytosol)
   Genes: NZ_CP068170_1_2044 or NZ_CP068170_1_2705

80. B-galactosidase (LACZ), EC 3.2.1.23
   H2O + Lactose → D-Galactose + D-Glucose  (cytosol)
   Genes: NZ_CP068170_1_1599 or NZ_CP068170_1_1625

81. B-galactosidase (LACZpp), EC 3.2.1.23
   H2O + Lactose → D-Galactose + D-Glucose  (periplasm)
   Genes: NZ_CP068170_1_1

82. 2-O-alpha-mannosyl-6-phosphate-D-glycerate hydrolase (MANPGH), EC 3.2.1.170
   H2O + 2(alpha-D-Mannosyl-6-phosphate)-D-glycerate → (R)-Glycerate + D-Mannose 6-phosphate  (cytosol)
   Genes: NZ_CP068170_1_2111

83. Tartronate semialdehyde reductase (TRSARr), EC 1.1.1.60
   2-Hydroxy-3-oxopropanoate + H+ + NADH ⇌ (R)-Glycerate + NAD+  (cytosol)

84. Mannose 6-phosphate phosphatase (MN6PP)
   H2O + D-Mannose 6-phosphate → D-Mannose + Phosphate  (cytosol)
   Genes: NZ_CP068170_1_848

85. Phosphomannomutase (PMANM), EC 5.4.2.8
   D-Mannose 1-phosphate ⇌ D-Mannose 6-phosphate  (cytosol)
   Genes: NZ_CP068170_1_291

86. Methylmalonyl-CoA mutase (MMM2), EC 5.4.99.2
   Succinyl-CoA → (R)-Methylmalonyl-CoA  (cytosol)

87. Methylmalonyl-CoA epimerase (MME), EC 5.1.99.1
   (R)-Methylmalonyl-CoA ⇌ (S)-Methylmalonyl-CoA  (cytosol)

88. D-mannonate hydrolyase (MNNH), EC 4.2.1.8
   D-Mannonate → 2-Dehydro-3-deoxy-D-gluconate + H2O  (cytosol)
   Genes: NZ_CP068170_1_2942

89. 2-dehydro-3-deoxygluconokinase (DDGLK), EC 2.7.1.45
   2-Dehydro-3-deoxy-D-gluconate + ATP → 2-Dehydro-3-deoxy-D-gluconate 6-phosphate + ADP + H+  (cytosol)
   Genes: NZ_CP068170_1_1362

90. 2-Oxobutanoate formate lyase (OBTFL), EC 2.3.1.54
   2-Oxobutanoate + CoA → Formate + Propanoyl-CoA  (cytosol)
   Genes: NZ_CP068170_1_1874 or (NZ_CP068170_1_115 and NZ_CP068170_1_116) or (NZ_CP068170_1_115 and NZ_CP068170_1_1548) or (NZ_CP068170_1_1827 and NZ_CP068170_1_1828) or (NZ_CP068170_1_1874 and NZ_CP068170_1_1875)

91. Phosphofructokinase (PFK_2), EC 2.7.1.56
   ATP + D-Tagatose 6-phosphate → ADP + H+ + D-Tagatose 1,6-biphosphate  (cytosol)
   Genes: NZ_CP068170_1_1207 or NZ_CP068170_1_1636

92. Phosphoglycolate phosphatase (PGLYCP), EC 3.1.3.18
   2-Phosphoglycolate + H2O → Glycolate + Phosphate  (cytosol)
   Genes: NZ_CP068170_1_1242 or NZ_CP068170_1_2057 or NZ_CP068170_1_551

93. Glycolate oxidase (GLYCTO2)
   Glycolate + Ubiquinone-8 → Glyoxylate + Ubiquinol-8  (cytosol)

94. Glycolate oxidase (GLYCTO3)
   Glycolate + Menaquinone 8 → Glyoxylate + Menaquinol 8  (cytosol)

95. Glycolate oxidase (GLYCTO4)
   2-Demethylmenaquinone 8 + Glycolate → 2-Demethylmenaquinol 8 + Glyoxylate  (cytosol)

96. Ribose 5-phosphate phosphatase (R5PPpp)
   H2O + Alpha-D-Ribose 5-phosphate → Phosphate + D-Ribose  (periplasm)

97. L-rhamnose isomerase (RMI), EC 5.3.1.14
   L-Rhamnose ⇌ L-Rhamnulose  (cytosol)
   Genes: NZ_CP068170_1_1983

98. Rhamnulokinase (RMK), EC 2.7.1.5
   ATP + L-Rhamnulose → ADP + H+ + L-Rhamnulose 1-phosphate  (cytosol)
   Genes: NZ_CP068170_1_1984

99. Sucrose hydrolyzing enzyme (SUCR), EC 3.2.1.48
   H2O + Sucrose → D-Fructose + D-Glucose  (cytosol)
   Genes: NZ_CP068170_1_1867 or NZ_CP068170_1_250 or NZ_CP068170_1_2869

100. Taurine dioxygenase (TAUDO), EC 1.14.11.17
   2-Oxoglutarate + O2 + Taurine → Aminoacetaldehyde + CO2 + H+ + Sulfite + Succinate  (cytosol)

101. UDP-N-acetyl-D-glucosamine pyrophosphohydrolase (periplasm) (UACGAMPpp), EC 3.6.1.45
   H2O + UDP-N-acetyl-D-glucosamine → N-Acetyl-D-glucosamine 1-phosphate + 2 H+ + UMP  (periplasm)

102. N-acetyl-D-glucosamine 1-phosphatase (periplasm) (ACGAM1PPpp), EC 3.1.3.10
   N-Acetyl-D-glucosamine 1-phosphate + H2O → N-Acetyl-D-glucosamine + Phosphate  (periplasm)

103. Xylose isomerase (XYLI1), EC 5.3.1.5
   D-Xylose ⇌ D-Xylulose  (cytosol)

104. Xylulokinase (XYLK), EC 2.7.1.17
   ATP + D-Xylulose → ADP + H+ + D-Xylulose 5-phosphate  (cytosol)

Genes: NZ_CP068170_1_522, NZ_CP068170_1_783, NZ_CP068170_1_1099, NZ_CP068170_1_987, NZ_CP068170_1_2629, NZ_CP068170_1_52, NZ_CP068170_1_2516, NZ_CP068170_1_1560, NZ_CP068170_1_1192, NZ_CP068170_1_178, NZ_CP068170_1_2003, NZ_CP068170_1_2215, NZ_CP068170_1_2504, NZ_CP068170_1_263, NZ_CP068170_1_2783, NZ_CP068170_1_1362, NZ_CP068170_1_1355, NZ_CP068170_1_1877, NZ_CP068170_1_848, NZ_CP068170_1_1867, NZ_CP068170_1_250, NZ_CP068170_1_1979, NZ_CP068170_1_1655, NZ_CP068170_1_1552, NZ_CP068170_1_1605, NZ_CP068170_1_1591, NZ_CP068170_1_239, NZ_CP068170_1_1873, NZ_CP068170_1_2044, NZ_CP068170_1_2705, NZ_CP068170_1_1599, NZ_CP068170_1_1625, NZ_CP068170_1_1, NZ_CP068170_1_1574, NZ_CP068170_1_1723, NZ_CP068170_1_553, NZ_CP068170_1_2111, NZ_CP068170_1_2869, NZ_CP068170_1_2942, NZ_CP068170_1_1874, NZ_CP068170_1_115, NZ_CP068170_1_116, NZ_CP068170_1_1548, NZ_CP068170_1_1827, NZ_CP068170_1_1828, NZ_CP068170_1_1875, NZ_CP068170_1_1207, NZ_CP068170_1_1636, NZ_CP068170_1_1242, NZ_CP068170_1_2057, NZ_CP068170_1_551, NZ_CP068170_1_1771, NZ_CP068170_1_231, NZ_CP068170_1_3080, NZ_CP068170_1_825, NZ_CP068170_1_291, NZ_CP068170_1_1393, NZ_CP068170_1_1055, NZ_CP068170_1_1983, NZ_CP068170_1_1984, NZ_CP068170_1_1982, NZ_CP068170_1_2153, NZ_CP068170_1_2010, NZ_CP068170_1_211, NZ_CP068170_1_679, NZ_CP068170_1_13, NZ_CP068170_1_1608, NZ_CP068170_1_1815, NZ_CP068170_1_459, NZ_CP068170_1_461